metacyc_16_0_correct_with_REVERSE (sthiele/pyasp): 9-lipoxygenase and 9-allene oxide synthase pathway
Organism: an organism or community that the file does not name
3 reactions.
The model file names no subsystems; reactions are grouped by the subsystem or pathway that their identifiers have in BiGG, VMH, KEGG or MetaCyc, so a group may be only a fragment of its pathway.

1. RXN-8499
   (9S,10E,12Z)-9-hydroperoxy-10,12-octadecadienoate: C18H31O4 -> 9,10-EOD: C18H29O3 + H2O: H2O  (CCO-CYTOSOL)

2. RXN-8501
   9,10-EOD: C18H29O3 + H2O: H2O -> alpha-ketol: C18H31O4  (CCO-CYTOSOL)

3. rxn07655 (RXN-8500)
   (9S,10E,12Z,15Z)-9-hydroperoxy-10,12,15-octadecadienoate: C18H29O4 -> 9,10-EOT: C18H27O3 + H2O: H2O  (CCO-CYTOSOL)